Toluene degradation in alpha proteobacterium HIMB59
Subsystem of Path2Models BMID000000142319, a genome-scale metabolic model of alpha proteobacterium HIMB59. It holds 1 reaction and 1 gene.
The model assigns no subsystems; reactions are grouped by the KEGG pathway of their KEGG reaction, so a group may be only a fragment of its pathway. Arrows are two-way because the pipeline did not curate directions.

1. Toluene,NADPH:oxogen oxidoreductase (3-hydroxylating), EC 1.14.13.-
   H2O + 3-phenylphenol + NADP(+) <-> H(+) + dioxygen + NADPH + toluene  (intracellular)
   Genes: HIMB59_00000400